Reactions with no subsystem in an organism or community that the file does not name (part 4 of 4)
Subsystem of ihsTLRv2 (opencobra/cobratoolbox), a genome-scale metabolic model of an organism or community that the file does not name. It holds 551 reactions and 302 genes.

- tumor necrosis factor receptor associated factor 6 (dimer) + double stranded RNA-dependent protein kinase (2 phosphorylated, dimer) => PKR (dimer)/TRAF6 (dimer) complex (4 phosphorylated) in the cytosol. PKR(dimer)-TRAF6(dimer) binding, encoded by 5610 and 7189.
- tumor necrosis factor receptor associated factor 6 (dimer) + TLR9/SIGIRR complex => TLR9/SIGIRR/TRAF6 (dimer) complex in the cytosol. TLR9/SIGIRR-TRAF6 (dimer) binding, encoded by 54106 and 59307 and 7189.
- tumor necrosis factor receptor associated factor 6 (dimer) + single immunoglobulin IL-1R-related molecule (dimer) => TRAF6 (dimer)/SIGIRR (dimer) complex in the cytosol. TRAF6 (dimer)-SIGIRR (dimer) binding, encoded by 7189 and 59307.
- mitogen-activated protein kinase kinase 6 + MAP3K7/IP23/1/TRAF6 (dimer)/Ubc13/Uev1A complex (3 phosphorylated, 3 ubiquitinated) => mitogen-activated protein kinase kinase 6 (phosphorylated) + MAP3K7/IP23/1/TRAF6 (dimer)/Ubc13/Uev1A complex (2 phosphorylated, 3 ubiquitinated) in the cytosol. MAP3K7-mediated MAP2K6 phosphorylation, encoded by 23118 and 257397 and 10454 and 6885 and 7189 and 7334 and 7335 and (7314 or 7316 or 7311 or 6233) and 5608.
- 2 MAP3K7/IP23/1/TRAF6 (dimer)/Ubc13/Uev1A complex (3 phosphorylated, 3 ubiquitinated) + 3 mitogen-activated protein kinase 14 (2 phosphorylated) => 2 MAP3K7/IP23/1/TRAF6 (dimer)/Ubc13/Uev1A complex (6 phosphorylated, 3 ubiquitinated) + 3 mitogen-activated protein kinase 14 in the cytosol. MAPK14-mediated MAP3K7/IP23/1/TRAF6 (dimer)/Ubc13/Uev1A phosphorylation, encoded by 23118 and 257397 and 10454 and 6885 and 7189 and 7334 and 7335 and (7314 or 7316 or 7311 or 6233) and 1432.
- MAP3K7/IP23/1/TRAF6 (dimer)/Ubc13/Uev1A complex (6 phosphorylated, 3 ubiquitinated) + protein phosphatase 2C, beta 1 isoform => MAP3K7/IP23/1/TRAF6 (dimer)/Ubc13/Uev1A complex (5 phosphorylated, 3 ubiquitinated) + protein phosphatase 2C, beta 1 isoform (phosphorylated) in the cytosol. PP2C beta 1 isoform mediated MAP3K7/IP23/1/TRAF6(dimer)/Ubc13/Uev1A dephosphorylation, encoded by 5495 and 6885 and 10454 and 23118 and 257397 and 7189 and 7334 and 7335 and (7314 or 7316 or 7311 or 6233).
- H2O + protein phosphatase 2C, beta 1 isoform (phosphorylated) => Phosphate + protein phosphatase 2C, beta 1 isoform in the cytosol. protein phosphatase 2C, beta 1 isoform dephosphorylation, encoded by 5495.
- MAP3K7/IP23/1/TRAF6 (dimer)/Ubc13/Uev1A complex (6 phosphorylated, 3 ubiquitinated) + protein phosphatase 2C, epsilon isoform => MAP3K7/IP23/1/TRAF6 (dimer)/Ubc13/Uev1A complex (5 phosphorylated, 3 ubiquitinated) + protein phosphatase 2C, epsilon isoform (phosphorylated) in the cytosol. PP2C epsilon isoform mediated MAP3K7/IP23/1/TRAF6(dimer)/Ubc13/Uev1A dephosphorylation, encoded by 10454 and 23118 and 257397 and 6885 and 7189 and 7334 and 7335 and (6233 or 7311 or 7314 or 7316) and 151742.
- H2O + protein phosphatase 2C, epsilon isoform (phosphorylated) => Phosphate + protein phosphatase 2C, epsilon isoform in the cytosol. protein phosphatase 2C, epsilon isoform dephosphorylation, encoded by 151742.
- Raf kinase inhibitory protein + MAP3K7/IP23/1/TRAF6 (dimer)/Ubc13/Uev1A complex (3 phosphorylated, 3 ubiquitinated) => RKIP/MAP3K7/IP/Ubc13/Uev1A/TRAF6 (dimer) complex in the cytosol. RKIP-MAP3K7/IP/Ubc13/Uev1A/TRAF6 (dimer) binding, encoded by 6885 and 10454 and 23118 and 257397 and 7189 and 7334 and 7335 and 5037 and (7314 or 7316 or 7311 or 6233).
- mitogen-activated protein kinase kinase kinase 14 + mitogen-activated protein kinase kinase kinase 8 (p58) (phosphorylated) => mitogen-activated protein kinase kinase kinase 8 (p58) + mitogen-activated protein kinase kinase kinase 14 (phosphorylated) in the cytosol. MAP3K8-mediated MAP3K14 phosphorylation, encoded by 9020 and 1326.
- receptor-interacting serine-threonine kinase 2 + nucleotide-binding oligomerization domain protein 1 (activated) => RIP2/NOD1P complex in the cytosol. RIP2-NOD1P binding, encoded by 8767 and 10392.
- receptor-interacting serine-threonine kinase 2 + nucleotide-binding oligomerization domain protein 2 (activated) => RIP2/NOD2P complex in the cytosol. RIP2-NOD2P binding, encoded by 8767 and 64127.
- receptor-interacting serine-threonine kinase 2 + thyroid hormone receptor interactor 6 + nucleotide-binding oligomerization domain protein 1 (activated) => RIP2/TRIP6/NOD1P complex in the cytosol. RIP2-TRIP6-NOD1P binding, encoded by 7205 and 8767 and 10392.
- receptor-interacting serine-threonine kinase 2 + thyroid hormone receptor interactor 6 + tumor necrosis factor (TNF) receptor-associated factor 2 + Toll-like receptor 2 (dimer) ligand/CD14 complex => Toll-like receptor 2 ligand (generic) + CD14 + RIP2/TRIP6/TRAF2 complex + 2 Toll-like receptor 2 in the cytosol. RIP2-TRIP6-TRAF2 binding, encoded by 929 and 7097 and 8767 and 7205 and 7186.
- 2 Tumor necrosis factor receptor associated factor 6 => tumor necrosis factor receptor associated factor 6 (dimer) in the cytosol. Tumor necrosis factor receptor associated factor 6 dimerization, encoded by 7189.
- mitogen-activated protein kinase kinase kinase 8 (p52) => A1146 (degraded) in the cytosol. MAP3K8 (p52) degradation, encoded by 1326.
- mitogen-activated protein kinase kinase kinase 8 (p52/p58)/NFkB (p105) complex (phosphorylated) => mitogen-activated protein kinase kinase kinase 8 (p52)/NFkB (p105) complex + mitogen-activated protein kinase kinase kinase 8 (p58) (phosphorylated) in the cytosol. MAP3K8(p58)-p52/NFkB dissociation, encoded by 1326 and 4790.
- mitogen-activated protein kinase kinase kinase 8 (p58) (phosphorylated) => A1159 (degraded) in the cytosol. MAP3K8 (p58) degradation, encoded by 1326.
- kinase suppressor of ras 2 + mitogen-activated protein kinase kinase kinase 8 (p58) (phosphorylated) => mitogen-activated protein kinase kinase kinase 8 (p58)/KSR2 complex (phosphorylated) in the cytosol. MAP3K8 (p58)-KSR2 binding, encoded by 1326 and 283455.
- mitogen-activated protein kinase 3/1 (2 phosphorylated) + 2 MAP kinase interacting serine/threonine kinase 1 => mitogen-activated protein kinase 3/1 + 2 MAP kinase interacting serine/threonine kinase 1 in the cytosol. MAPK3/1-mediated MKNK1 phosphorylation, encoded by 5594 and 5595 and 8569.
- eukaryotic translation initiation factor 4E + MAP kinase interacting serine/threonine kinase 1 => eukaryotic translation initiation factor 4E (phosphorylated) + MAP kinase interacting serine/threonine kinase 1 in the cytosol. MKNK1-mediated eIF-4E phosphorylation, encoded by 1977 and 8569.
- mitogen-activated protein kinase 11 (2 phosphorylated) + 2 MAP kinase interacting serine/threonine kinase 1 => mitogen-activated protein kinase 11 + 2 MAP kinase interacting serine/threonine kinase 1 in the cytosol. MAPK11-mediated MKNK1 phosphorylation, encoded by 5600 and 8569.
- 2 MAP kinase interacting serine/threonine kinase 1 + mitogen-activated protein kinase 14 (2 phosphorylated) => 2 MAP kinase interacting serine/threonine kinase 1 + mitogen-activated protein kinase 14 in the cytosol. MAPK14-mediated MKNK1 phosphorylation, encoded by 1432 and 8569.
- 2 MAP kinase interacting serine/threonine kinase 2 + mitogen-activated protein kinase 3/1 (2 phosphorylated) => 2 MAP kinase interacting serine/threonine kinase 2 + mitogen-activated protein kinase 3/1 in the cytosol. MAPK3/1-mediated MKNK2 phosphorylation, encoded by 5594 and 5595 and 2872.
- H2O + Protein phosphatase 2A (A, B, C subunits) inactive => Phosphate + Protein Phosphatase 2A (A, B, C subunits) in the cytosol. PP2A dephosphorylation (regeneration), encoded by (5515 or 5516) and (5518 or 5519) and (28227 or 55012 or 5520 or 5521 or 5522 or 5523 or 5525 or 5526 or 5527 or 5528 or 5529 or 55844 or 5524).
- Protein Phosphatase 2A (A, B, C subunits) + Ras/GTP/Raf-1 complex => Raf-1 + Protein phosphatase 2A (A, B, C subunits) inactive + Ras family small GTP-binding protein (generic)/gtp complex in the cytosol. PP2A-mediated Raf-1 dephosphorylation, encoded by 5894 and (5515 or 5516) and (5518 or 5519) and (28227 or 55012 or 5520 or 5521 or 5522 or 5523 or 5525 or 5526 or 5527 or 5528 or 5529 or 55844 or 5524).
- H2O + Ras family small GTP-binding protein (generic)/gtp complex => Ras family small GTP-binding protein (generic)/gdp complex + H+ + Phosphate in the cytosol. Ras dephosphorylation, no gene assigned.
- Ras family small GTP-binding protein (generic)/gdp complex + GTP => GDP + Ras family small GTP-binding protein (generic)/gtp complex in the cytosol. Ras phosphorylation, no gene assigned.
- Ras and Rab interactor 1 + Ras family small GTP-binding protein (generic)/gtp complex => Ras family small GTP-binding protein (generic)/gtp/Ras and Rab interactor 1 complex in the cytosol. Ras/GTP-Rin1 binding, encoded by 9610.
- interleukin 1 receptor type 1/ligand/accessory protein complex + ATP => interleukin 1 receptor type 1/ligand/accessory protein complex (phosphorylated) + H+ + ADP in the cytosol. IL1R1/L/AP phosphorylation, encoded by 3554 and 3556.
- interleukin 1 receptor type 1/ligand/accessory protein complex (phosphorylated) + phosphoinositide 3-kinase, class 1A => interleukin 1 receptor, type 1 ligand (generic) + interleukin 1 receptor accessory protein + interleukin 1 receptor, type 1 + phosphoinositide 3-kinase, class 1A (phosphorylated) in the cytosol. IL1R1-mediated PI3K class 1A phosphorylation, encoded by (3554 and 3556) and ((5295 or 5296 or 8503) and (5290 or 5291 or 5293)).
- phosphoinositide 3-kinase, class 1A (phosphorylated) + phosphatidylinositol 4,5-bisphosphate (Homo sapiens) => phosphatidylinositol-3,4,5-trisphosphate (Homo sapiens) + phosphoinositide 3-kinase, class 1A in the cytosol. PI3K class 1A mediated PI(4,5)P2 phosphorylation, encoded by (5290 or 5291 or 5293) and (8503 or 5296 or 5295).
- ATP + phosphoinositide 3-kinase, class 1A => H+ + ADP + phosphoinositide 3-kinase, class 1A (phosphorylated) in the cytosol. PI3K class 1A phosphorylation, encoded by (5290 or 5291 or 5293) and (8503 or 5296 or 5295).
- 4 phosphoinositide 3-kinase, class 1A + Toll-like receptor 2 (dimer) ligand/CD14 complex (4 phosphorylated) => Toll-like receptor 2 ligand (generic) + CD14 + 4 phosphoinositide 3-kinase, class 1A (phosphorylated) + 2 Toll-like receptor 2 in the cytosol. TLR2-mediated PI3K class 1A phosphorylation, encoded by 7097 and 929 and (5290 or 5291 or 5293) and (8503 or 5296 or 5295).
- ATP + MyD88 (dimer)/TIR/TOLLIP/IRAK1/IRAk4 complex => H+ + ADP + MyD88 (dimer)/TIR/TOLLIP/IRAK1/IRAK4 complex (phosphorylated) in the cytosol. MyD88/TIR/IRAK1/IRAK4/TOLLIP autophosphorylation, encoded by 4615 and 3654 and 51135 and 54472.
- ATP + MyD88 (dimer)/TIR/TOLLIP/IRAK1/IRAK4 complex (phosphorylated) => H+ + ADP + MyD88 (dimer)/TIR/TOLLIP/IRAK1/IRAK4 (2 phosphorylated) in the cytosol. MyD88/TIR/IRAK1/IRAK4/TOLLIP autophosphorylation 2, encoded by 4615 and 3654 and 51135 and 54472.
- ATP + MyD88 (dimer)/TIR/TOLLIP/IRAK1/IRAK4 (2 phosphorylated) => H+ + ADP + IRAK1/IRAK4/MyD88 (dimer)/TIR complex (2 phosphorylated) + Toll interacting protein (phosphorylated) in the cytosol. MyD88 (dimer)/IRAK1/IRAK4/TIR-TOLLIP dissociation, encoded by 4615 and 3654 and 51135 and 54472.
- interferon stimulated response element + interferon regulatory factor 3 (2 phosphorylated, dimer) => ISRE/IRF3 complex (2 phosphorylated) in the compartment n. IRF3 (dimer)-ISRE binding, encoded by 3661.
- interferon stimulated response element + interferon regulatory factor 7 (2 phosphorylated) => ISRE/IRF7 complex (2 phosphorylated) in the compartment n. IRF7-ISRE binding, encoded by 3665.
- c-Jun (protein) => A1909 (degraded) in the compartment n. c-Jun degradation, encoded by 3725.
- Klebsiella => Outer membrane protein A in the extracellular space. Expression of klebsiella (invader), no gene assigned.
- Outer membrane protein A => Toll-like receptor 2 ligand (generic) in the extracellular space. Toll-like receptor 2 ligand (Outer membrane protein A), no gene assigned.
- Leptospira interrogans => Atypical lipopolysaccharide in the extracellular space. Expression of leptospira interrogans (invader), no gene assigned.
- Atypical lipopolysaccharide => Toll-like receptor 2 ligand (generic) in the extracellular space. Toll-like receptor 2 ligand (Atypical lipopolysaccharide), no gene assigned.
- mitogen-activated protein kinase kinase kinase 7 + mitogen-activated protein kinase kinase kianse 7 interacting protein 1 + mitogen-activated protein kinase kinase kinase 7 interacting protein 2/3 => MAP3K7/MAP3K7IP1/MAP3K7IP2/3 complex in the cytosol. MAP3K7-IP1-IP2/3 binding, encoded by 6885 and 10454 and 23118 and 257397.
- 2 myelin basic protein + mitogen-activated protein kinase 11 (2 phosphorylated) => 2 myelin basic protein (phosphorylated) + mitogen-activated protein kinase 11 in the cytosol. MAPK11-mediated MBP phosphorylation, encoded by 5600 and 4155.
- 2 myelin basic protein + mitogen-activated protein kinase 14 (2 phosphorylated) => 2 myelin basic protein (phosphorylated) + mitogen-activated protein kinase 14 in the cytosol. MAPK14-mediated MBP phosphorylation, encoded by 1432 and 4155.
- 2 c-Myc + mitogen-activated protein kinase 3/1 (2 phosphorylated, dimer) => 2 c-Myc (2 phosphorylated) + mitogen-activated protein kinase 3/1 (dimer) in the compartment n. MAPK3/1-mediated c-Myc phosphorylation, encoded by 4609 and 5594 and 5595.
- 2 Activating transcription factor 2 + mitogen-activated protein kinase 8 (2 phosphorylated) => 2 Activating transcription factor 2 (phosphorylated) + mitogen-activated protein kinase 8 in the compartment n. MAPK8-mediated AFT2 phosphorylation, encoded by 1386 and 5599.
- c-Jun (protein) + mitogen-activated protein kinase 8 (2 phosphorylated) => c-Jun (2 phosphorylated) + mitogen-activated protein kinase 8 in the compartment n. MAPK8-mediated c-Jun diphosphorylation, encoded by 5599 and 3725.
- c-Fos (6 phosphorylated) + c-Jun (2 phosphorylated) => c-Fos/c-Jun complex (8 phosphorylated) in the compartment n. cFos-cJun binding, encoded by 2353 and 3725.
- AP-1 (gene) + c-Fos/c-Jun complex (8 phosphorylated) => AP-1/c-Fos/c-Jun complex (8 phosphorylated) in the compartment n. AP-1 site-cFos-cJun binding, encoded by 2353 and 3725.
- 2 c-Jun (2 phosphorylated) => c-Jun (2 phosphorylated, dimer) in the compartment n. c-Jun dimerization, encoded by 3725.
- AP-1 (gene) + c-Jun (2 phosphorylated, dimer) => AP-1/c-Jun (dimer) complex (4 phosphorylated) in the compartment n. AP-1 site-cJun binding, encoded by 3725.
- 2 heat shock protein 27kDa + 3 mitogen-activated protein kinase activated protein kinase 2 (2 phosphorylated) => 2 heat shock protein 27kDa (3 phosphorylated) + 3 mitogen-activated protein kinase activated protein kinase 2 in the cytosol. MAPKAPK2-mediated HSP27 phosphorylation, encoded by 3315 and 9261.
- MMT Virus => Envelope protein in the extracellular space. Expression of MMT virus (invader), no gene assigned.
- Envelope protein => Toll-like receptor 4 ligand (generic) in the extracellular space. Toll-like receptor 4 ligand (Envelope protein), no gene assigned.
- Mycobacterium tuberculosis => Small molecule transcription factors in the extracellular space. Expression of mycobacterium tuberculosis (invader), no gene assigned.
- Small molecule transcription factors => Toll-like receptor 2/6 ligand (generic) in the extracellular space. Toll-like receptor 2/6 ligand (Small molecule transcription factors), no gene assigned.
- Mycobacteria => Diacetylated lipopeptides + Lipoarabinomannan + Triacetylated lipopeptides in the extracellular space. Expression of mycobacteria (invader), no gene assigned.
- Diacetylated lipopeptides => Toll-like receptor 2/6 ligand (generic) in the extracellular space. Toll-like receptor 2/6 ligand (Diacetylated lipopeptides), no gene assigned.
- Lipoarabinomannan => Toll-like receptor 2 ligand (generic) in the extracellular space. Toll-like receptor 2 ligand (Lipoarabinomannan), no gene assigned.
- Mycoplasma => Diacyl lipopeptides in the extracellular space. Expression of mycoplasma (invader), no gene assigned.
- Diacyl lipopeptides => Toll-like receptor 2/6 ligand (generic) in the extracellular space. Toll-like receptor 2/6 ligand (Diacyl lipopeptides), no gene assigned.
- 2 Myeloid differentiation primary response 88 => Myeloid differentiation primary response 88 (dimer) in the cytosol. MyD88 dimerization, encoded by 4615.
- Myeloid differentiation primary response 88 + Myeloid differentiation primary response 88 short => MyD88/MyD88s complex in the cytosol. MyD88-MyD88s binding, encoded by 4615.
- Neisseria Meningitides => Soluble factors in the extracellular space. Expression of neisseria meningitides (invader), no gene assigned.
- Soluble factors => Toll-like receptor 1/2 ligand (generic) in the extracellular space. Toll-like receptor 1/2 ligand (Soluble factors), no gene assigned.
- Neisseria => Porins in the extracellular space. Expression of neisseria (invader), no gene assigned.
- Porins => Toll-like receptor 2 ligand (generic) in the extracellular space. Toll-like receptor 2 ligand (Porins), no gene assigned.
- NF-kB(p50)-importin alpha 3 complex => importin alpha 3 + NF-kappa-B (p50) (phosphorylated, dimer) in the compartment n. NFkB (p50)-importin alpha 3 dissociation, encoded by 3840 and 4790.
- I-kappa-B-zeta (protein) + NF-kappa-B (p50) (phosphorylated, dimer) => NF-kappa-B (p50 dimer)/I-kappa-B-zeta complex (2 phosphorylated) in the compartment n. NFkB(p50) (dimer)-IkBzeta binding, encoded by 64332 and 4790.
- procaspase 9 + nucleotide-binding oligomerization domain protein 1 (activated) => procaspase 9/nucleotide-binding oligomerization domain protein 1 (activated) complex in the cytosol. pro caspase9-NOD1 (activated) binding, encoded by 842 and 10392.
- procaspase 9/nucleotide-binding oligomerization domain protein 1 (activated) complex => caspase 9 + nucleotide-binding oligomerization domain protein 1 in the cytosol. pro-caspase 9 processing, encoded by 842 and 10392.
- procaspase 9 + nucleotide-binding oligomerization domain protein 2 (activated) => procaspase 9/nucleotide-binding oligomerization domain protein 2 (activated) complex in the cytosol. pro caspase9-NOD2 (activated) binding, encoded by 842 and 64127.
- procaspase 9/nucleotide-binding oligomerization domain protein 2 (activated) complex => caspase 9 + nucleotide-binding oligomerization domain protein 2 in the cytosol. pro-caspase 9 processing 2, encoded by 842 and 64127.
- Plants => Taxol in the extracellular space. Expression of plants (invader), no gene assigned.
- Taxol => Toll-like receptor 4 ligand (generic) in the extracellular space. Toll-like receptor 4 ligand (Taxol), no gene assigned.
- Porphyromonas gingivalis => Atypical lipopolysaccharide in the extracellular space. Expression of porphyromonas gingivalis (invader), no gene assigned.
- interleukin 1 receptor, type 1 ligand (generic) => pre interleukin 1 alpha in the extracellular space. IL-1R1 ligand (pre IL-1a), encoded by 3552. Closed in the default model.
- Pseudomonas aerug => Mannuronic acid polymer in the extracellular space. Expression of pseudomonas aerug (invader), no gene assigned.
- Mannuronic acid polymer => Toll-like receptor 2 ligand (generic) in the extracellular space. Toll-like receptor 2 ligand (Mannuronic acid polymer), no gene assigned.
- Mannuronic acid polymer => Toll-like receptor 4 ligand (generic) in the extracellular space. Toll-like receptor 4 ligand (Mannuronic acid polymer), no gene assigned.
- RS Virus => Fusion protein in the extracellular space. Expression of RS virus (invader), no gene assigned.
- Fusion protein => Toll-like receptor 4 ligand (generic) in the extracellular space. Toll-like receptor 4 ligand (Fusion protein), no gene assigned.
- Salmonella enterica => CsgA in the extracellular space. Expression of salmonella enterica (invader), no gene assigned.
- CsgA => Toll-like receptor 2 ligand (generic) in the extracellular space. Toll-like receptor 2 ligand (CsgA), no gene assigned.
- 2 single immunoglobulin IL-1R-related molecule => single immunoglobulin IL-1R-related molecule (dimer) in the cytosol. SIGIRR dimerization, encoded by 59307.
- Staphylococcus epidermidis => Phenol-soluble modulin in the extracellular space. Expression of staphylococcus epidermidis (invader), no gene assigned.
- Phenol-soluble modulin => Toll-like receptor 2 ligand (generic) in the extracellular space. Toll-like receptor 2 ligand (Phenol-soluble modulin), no gene assigned.
- Phenol-soluble modulin => Toll-like receptor 2/6 ligand (generic) in the extracellular space. Toll-like receptor 2/6 ligand (Phenol-soluble modulin), no gene assigned.
- Synthetic compounds => Bropirimine + Imidazoquinoline + Loxoribine in the extracellular space. Expression of synthetic compounds (invader), no gene assigned.
- Bropirimine => Toll-like receptor 7 ligand (generic) in the extracellular space. Toll-like receptor 7 ligand (Bropirimine), no gene assigned.
- Imidazoquinoline => Toll-like receptor 7 ligand (generic) in the extracellular space. Toll-like receptor 7 ligand (Imidazoquinoline), no gene assigned.
- Imidazoquinoline => Toll-like receptor 8 ligand (generic) in the extracellular space. Toll-like receptor 8 ligand (Imidazoquinoline), no gene assigned.
- Loxoribine => Toll-like receptor 7 ligand (generic) in the extracellular space. Toll-like receptor 7 ligand (Loxoribine), no gene assigned.
- Toll/interleukin-1 receptor domain + toll-interleukin 1 receptor (TIR) domain containing adaptor protein + Toll-like receptor 1/2 ligand complex => Toll-like receptor 1/2 ligand (generic) + Toll-like receptor 2 + Toll-like receptor 1 + TIRAP-bound toll-interleukin 1 receptor domain in the cytosol. TLR1/2-mediated TIR domain TIRAP binding, encoded by 114609 and 7096 and 7097.
- Toll/interleukin-1 receptor domain + toll-interleukin 1 receptor (TIR) domain containing adaptor protein + Toll-like receptor 2/6 ligand complex => Toll-like receptor 2/6 ligand (generic) + Toll-like receptor 2 + TIRAP-bound toll-interleukin 1 receptor domain + Toll-like receptor 6 in the cytosol. TLR2/6-mediated TIR domain TIRAP binding, encoded by 114609 and 7097 and 10333.
- Toll/interleukin-1 receptor domain + toll-interleukin 1 receptor (TIR) domain containing adaptor protein + Toll-like receptor 2 (dimer) ligand/CD14 complex => Toll-like receptor 2 ligand (generic) + CD14 + 2 Toll-like receptor 2 + TIRAP-bound toll-interleukin 1 receptor domain in the cytosol. TLR2-mediated TIR domain TIRAP binding, encoded by 929 and 114609 and 7097.
- Toll/interleukin-1 receptor domain + toll-interleukin 1 receptor (TIR) domain containing adaptor protein + Toll-like receptor 4 (dimer) ligand/MD-2/CD14/LBP complex => Toll-like receptor 4 ligand (generic) + CD14 + lipopolysaccharide binding protein + 2 MD-2 + 2 Toll-like receptor 4 + TIRAP-bound toll-interleukin 1 receptor domain in the cytosol. TLR4-mediated TIR domain TIRAP binding, encoded by 114609 and 929 and 7099 and 23643.
- 4 ATP + Toll-like receptor 2 (dimer) ligand/CD14 complex => 4 H+ + 4 ADP + Toll-like receptor 2 (dimer) ligand/CD14 complex (4 phosphorylated) in the cytosol. TLR2 autophosphorylation, encoded by 7097 and 929.
- 4 ATP + Toll-like receptor 3 (dimer) ligand complex => 4 ADP + 4 H+ + Toll-like receptor 3 (dimer) ligand complex (4 phosphorylated) in the compartment l. TLR3 diphosphorylation, encoded by 7098.
- NSF/Syntaxin 13/EEA1 (dimer)/PI3P/Rab5/GTP complex [compartment v] + 2 Toll-like receptor 9 [compartment v] + Toll-like receptor 9 ligand (generic) [compartment v] => 2 early endosome antigen 1 [cytosol] + N-ethylmaleimide-sensitive factor [cytosol] + Syntaxin 13 [cytosol] + 1-Phosphatidyl-1D-myo-inositol 3-phosphate (Homo sapiens) [cytosol] + Toll-like receptor 9 (dimer) ligand complex [compartment v] + Ras-associated GTP-binding protein Rab5/gtp complex [cytosol]. Toll-like receptor 9 ligand binding, encoded by 4905 and 23673 and 8411 and (5869 or 5878 or 5868) and 54106.
- 2 early endosome antigen 1 => early endosome antigen 1 (dimer) in the cytosol. EEA1 dimerization, encoded by 8411.
- N-ethylmaleimide-sensitive factor + Syntaxin 13 => NSF/Syntaxin 13 complex in the cytosol. NSF-Syntaxin 13 binding, encoded by 4905 and 23673.
- Ras-associated GTP-binding protein Rab5/gtp complex + phosphoinositide 3-kinase, class 3 => phosphoinositide 3-kinase/Rab5/GTP complex in the cytosol. PI3K3-Rab5/GTP binding, encoded by 30849 and 5289 and (5869 or 5878 or 5868).
- phosphatidylinositol (homo sapiens) + phosphoinositide 3-kinase/Rab5/GTP complex => PI3K3/Rab5/GTP/phosphatidylinositol complex in the cytosol. PI3K3/Rab5/GTP-phosphatidylinositol binding, encoded by 30849 and 5289 and (5869 or 5878 or 5868).
- ATP + PI3K3/Rab5/GTP/phosphatidylinositol complex => H+ + ADP + 1-Phosphatidyl-1D-myo-inositol 3-phosphate (Homo sapiens) + Ras-associated GTP-binding protein Rab5/gtp complex + phosphoinositide 3-kinase, class 3, regulatory subunit + phosphoinositide 3-kinase, class 3, catalytic subunit in the cytosol. PI3K3-mediated pail_hs phosphorylation, encoded by 30849 and 5289 and (5868 or 5869 or 5878).
- phosphoinositide 3-kinase, class 3, regulatory subunit + phosphoinositide 3-kinase, class 3, catalytic subunit => phosphoinositide 3-kinase, class 3 in the cytosol. phosphoinositide 3-kinase class 3 formation, encoded by 30849 and 5289.
- H2O + Ras-associated GTP-binding protein Rab5/gtp complex => Ras-associated GTP-binding protein Rab5/gdp complex + H+ + Phosphate in the cytosol. Rab5 dephosphorylation, encoded by 5868 or 5869 or 5878.
- Ras-associated GTP-binding protein Rab5/gdp complex + Rab family small GTP-binding effector protein 1/Rab5 guanine nucleotide exchange factor 1 complex => Rab5/Rabaptin5/Rabex5 complex in the cytosol. Rab5-Rabaptin5/Rabex5 binding, encoded by (5868 or 5869 or 5878) and 9135 and 27342.
- GTP + Rab5/Rabaptin5/Rabex5 complex => GDP + Ras-associated GTP-binding protein Rab5/gtp complex + Rab family small GTP-binding effector protein 1 + Rab5 guanine nucleotide exchange factor 1 in the cytosol. Rab5 phosphorylation, encoded by (5868 or 5869 or 5878) and 9135 and 27342.
- Rab family small GTP-binding effector protein 1 + Rab5 guanine nucleotide exchange factor 1 => Rab family small GTP-binding effector protein 1/Rab5 guanine nucleotide exchange factor 1 complex in the cytosol. Rabaptin5-Rabex5 binding, encoded by 9135 and 27342.
- 1-Phosphatidyl-1D-myo-inositol 3-phosphate (Homo sapiens) + phosphatidylinositol 3-phosphate 4-kinase (phosphorylated) => phosphatidylinositol-3,4-bisphosphate (Homo sapiens) + phosphatidylinositol 3-phosphate 4-kinase in the cytosol. PI(3)P4K-mediated PI(3)P phosphorylation, encoded by 5305 or 79837 or 8396.
- ATP + phosphatidylinositol 3-phosphate 4-kinase => H+ + ADP + phosphatidylinositol 3-phosphate 4-kinase (phosphorylated) in the cytosol. PI(3)P4K phosphorylation, encoded by 5305 or 79837 or 8396.
- phosphatidylinositol 3,4-bisphosphate 5-kinase (phosphorylated) + phosphatidylinositol-3,4-bisphosphate (Homo sapiens) => phosphatidylinositol-3,4,5-trisphosphate (Homo sapiens) + phosphatidylinositol 3,4-bisphosphate 5-kinase in the cytosol. PI(3,4)P5K mediated PI(3,4)P2 phosphorylation, no gene assigned.
- ATP + phosphatidylinositol 3,4-bisphosphate 5-kinase => H+ + ADP + phosphatidylinositol 3,4-bisphosphate 5-kinase (phosphorylated) in the cytosol. PI(3,4)P5K phosphorylation, no gene assigned.
- Toll interacting protein + 1-Phosphatidyl-1D-myo-inositol 3-phosphate (Homo sapiens) => Toll-interacting protein/phosphatidylinositol 3-phosphate in the cytosol. TOLLIP-PI(3)P binding, encoded by 54472.
- 2 Toll-like receptor 9 + Toll-like receptor 9 ligand (generic) => Toll-like receptor 9 (dimer) ligand complex in the compartment v. Toll-like receptor 9 ligand binding, encoded by 54106.
- Toll-like receptor 1/10 ligand complex => Placeholder for TLR1,2,4-11/IL-1 in the cytosol. TLRL1/10 ligand placeholder, no gene assigned.
- Treponema maltophilum => Glycolipids in the extracellular space. Expression of treponema maltophilum (invader), no gene assigned.
- Glycolipids => Toll-like receptor 2 ligand (generic) in the extracellular space. Toll-like receptor 2 ligand (Glycolipids), no gene assigned.
- Trypanosoma cruzi => Glycoinositol phospholipids in the extracellular space. Expression of trypanosoma cruzi parasite (invader), no gene assigned.
- Glycoinositol phospholipids => Toll-like receptor 2 ligand (generic) in the extracellular space. Toll-like receptor 2 ligand (Glycoinositol phospholipids), no gene assigned.
- Viruses => Double stranded RNA + Single stranded RNA + Unmethylated CpG DNA in the extracellular space. Expression of viruses (invader), no gene assigned.
- Double stranded RNA => Toll-like receptor 3 ligand (generic) in the extracellular space. Toll-like receptor 3 ligand (Double stranded RNA), no gene assigned.
- Single stranded RNA => Toll-like receptor 7 ligand (generic) in the extracellular space. Toll-like receptor 7 ligand (Single stranded RNA), no gene assigned.
- Single stranded RNA => Toll-like receptor 8 ligand (generic) in the extracellular space. Toll-like receptor 8 ligand (Single stranded RNA), no gene assigned.
- kinase suppressor of ras 1 + MAP/microtubule affinity-regulating kinase 3 (phosphorylated) => kinase suppressor of ras 1 (phosphorylated) + MAP/microtubule affinity-regulating kinase 3 in the cytosol. CTAK1-mediated KSR1 phosphorylation, encoded by 4140 and 8844.
- ATP + MAP/microtubule affinity-regulating kinase 3 => H+ + ADP + MAP/microtubule affinity-regulating kinase 3 (phosphorylated) in the cytosol. C-TAK1 autophosphorylation, encoded by 4140.
- c-Fos (protein) => A1910 (degraded) in the compartment n. c-Fos degradation, encoded by 2353.
- c-Fos (6 phosphorylated) + 6 Protein Phosphatase 2A (A, B, C subunits) => c-Fos (protein) + 6 Protein phosphatase 2A (A, B, C subunits) inactive in the compartment n. PP2A-mediated c-Fos dephosphorylation, encoded by 2353 and (5515 or 5516) and (5518 or 5519) and (28227 or 55012 or 5520 or 5521 or 5522 or 5523 or 5525 or 5526 or 5527 or 5528 or 5529 or 55844 or 5524).
- 2 c-Fos (protein) + 3 mitogen-activated protein kinase 3/1 (2 phosphorylated, dimer) => 2 c-Fos (6 phosphorylated) + 3 mitogen-activated protein kinase 3/1 (dimer) in the compartment n. MAPK3/1-mediated c-Fos hexaphosphorylation, encoded by 5594 and 5595 and 2353.
- c-Fos (protein) + 3 mitogen-activated protein kinase 8 (2 phosphorylated) => c-Fos (6 phosphorylated) + 3 mitogen-activated protein kinase 8 in the compartment n. MAPK8-mediated c-Fos hexaphosphorylation, encoded by 5599 and 2353.
- 3 Protein Phosphatase 2A (A, B, C subunits) + heterogeneous nuclear ribonucleoprotein A1 (3 phosphorylated) => 3 Protein phosphatase 2A (A, B, C subunits) inactive + heterogeneous nuclear ribonucleoprotein A1 in the compartment n. PP2A-mediated hnRNPA1 dephosphorylation, encoded by 3178 and (5515 or 5516) and (5518 or 5519) and (28227 or 55012 or 5520 or 5521 or 5522 or 5523 or 5525 or 5526 or 5527 or 5528 or 5529 or 55844 or 5524).
- heterogeneous nuclear ribonucleoprotein A1 + 3 protein kinase C (zeta isoform) (phosphorylated) => heterogeneous nuclear ribonucleoprotein A1 (3 phosphorylated) + 3 protein kinase C (zeta isoform) in the compartment n. PKCzeta-mediated hnRNPA1 phosphorylation, encoded by 3178 and 5590.
- NFkB/IkBa/UbcH5 complex + 2 Ubiquitin => NF-kappa-B (p50/p65)/i-kappa-B-alpha complex (2 phosphorylated, 2 ubiquitinated) + ubiquitin-conjugating enzyme E2D (Ubc 4/5 homolog) (generic) in the compartment n. IkBa ubiquitination 3, encoded by 4790 and 4792 and 5970 and (6233 or 7311 or 7314 or 7316) and (51619 or 7321 or 7322 or 7323).
- ubiquitin-conjugating enzyme E2D (Ubc 4/5 homolog) (generic) + NF-kappa-B (p50/p65)/I-kappa-B-alpha complex (2 phosphorylated) => NFkB/IkBa/UbcH5 complex in the compartment n. NFkB/IkBa/UbcH5 binding 2, encoded by 4790 and 4792 and 5970 and (7321 or 7322 or 7323 or 51619).
- 2 Ubiquitin + NFkB/IkBa/betaTrCP1 complex => NF-kappa-B (p50/p65)/i-kappa-B-alpha complex (2 phosphorylated, 2 ubiquitinated) + beta-transducin repeat containing protein 1 in the compartment n. IkBa ubiquitination 4, encoded by (4790 and 4792 and 5970 and 8945) and (7316 or 7311 or 6233 or 7314).
- beta-transducin repeat containing protein 1 + NF-kappa-B (p50/p65)/I-kappa-B-alpha complex (2 phosphorylated) => NFkB/IkBa/betaTrCP1 complex in the compartment n. NFkB/IkBa-betaTrCP1 binding, encoded by 4790 and 4792 and 5970 and 8945.
- mitogen-activated protein kinase 3/1 (2 phosphorylated, dimer) + 4 MAP kinase phosphatase => mitogen-activated protein kinase 3/1 (dimer) + 4 MAP kinase phosphatase (phosphorylated) in the compartment n. MKP-mediated MAPK3/1 dephosphorylation, encoded by (5594 and 5595) and (11221 or 11266 or 150290 or 1843 or 1844 or 1845 or 1846 or 1847 or 1850 or 1852 or 54935 or 56940 or 63904 or 78986 or 80824 or 8446).
- H2O + MAP kinase phosphatase (phosphorylated) => MAP kinase phosphatase + Phosphate in the compartment n. MAP kinase phosphatase dephosphorylation, encoded by 1843 or 1844 or 1845 or 1846 or 1847 or 1850 or 1852 or 8446 or 11221 or 11266 or 54935 or 56940 or 63904 or 78986 or 80824 or 150290.
- ATP + phosphatidylinositol-4-phosphate 5-kinase => H+ + ADP + phosphatidylinositol-4-phosphate 5-kinase (phosphorylated) in the cytosol. PI(4)P5K phosphorylation, encoded by 23396 or 8394 or 8395.
- 1-Phosphatidyl-1D-myo-inositol 4-phosphate (Homo sapiens) + phosphatidylinositol-4-phosphate 5-kinase (phosphorylated) => phosphatidylinositol 4,5-bisphosphate (Homo sapiens) + phosphatidylinositol-4-phosphate 5-kinase in the cytosol. PI4P5K-mediated PI4P phosphorylation, encoded by 23396 or 8394 or 8395.
- phosphatidylinositol 4,5-bisphosphate (Homo sapiens) + phospholipase C, beta 2 (activated) => PI(4,5)P2-phospholipase C beta 2 complex in the cytosol. PI(4,5)P2-phospholipase C beta II binding, encoded by 5330.
- H2O + PI(4,5)P2-phospholipase C beta 2 complex => H+ + diacylglycerol (homo sapiens) + 1D-myo-Inositol 1,4,5-trisphosphate + phospholipase C, beta 2 in the cytosol. PI(4,5)P2 hydrolysis, encoded by 5330.
- phospholipase C, beta 2 => phospholipase C, beta 2 (activated) in the cytosol. PLC beta II activation, encoded by 5330.
- 4 ATP + double stranded RNA-dependent protein kinase (dimer) => 4 H+ + 4 ADP + double stranded RNA-dependent protein kinase (2 phosphorylated, dimer) in the cytosol. PKR (dimer) autophosphorylation, encoded by 5610.
- 4 eukaryotic translation initiation factor 2 + double stranded RNA-dependent protein kinase (2 phosphorylated, dimer) => 4 eukaryotic translation initiation factor 2 (phosphorylated) + double stranded RNA-dependent protein kinase (dimer) in the cytosol. PKR-mediated eIF2alpha phosphorylation, encoded by 5610 and 83939.
- phosphalipase D1, phosphatidylcholine specific => phospholipase D1, phosphatidylcholine specific in the cytosol. phospholipase D activation, encoded by 5337.
- Phosphatidylcholine (homo sapiens) + phospholipase D1, phosphatidylcholine specific => phosphatidylcholine-phospholipase D (activated) complex in the cytosol. phosphatidylcholine-phospholipase D (activated) binding, encoded by 5337.
- H2O + phosphatidylcholine-phospholipase D (activated) complex => H+ + Choline + phosphatidic acid (homo sapiens) + phosphalipase D1, phosphatidylcholine specific in the cytosol. phosphatidylcholine hydrolysis, encoded by 5337.
- pre interleukin 1 beta + caspase 1 => pre IL1beta/caspase 1 complex in the cytosol. pre IL1beta-caspase 1 binding, encoded by 834 and 3553.
- pre IL1beta/caspase 1 complex => interleukin 1 beta + caspase 1 in the cytosol. pre IL-1beta processing, encoded by 834 and 3553.
- H2O + Rho family small GTP-binding protein RhoA/gtp complex => H+ + Phosphate + Rho family small GTP-binding protein RhoA/gdp complex in the cytosol. RhoA dephosphorylation, encoded by 387.
- GTP + Rho family small GTP-binding protein RhoA/gdp complex => GDP + Rho family small GTP-binding protein RhoA/gtp complex in the cytosol. RhoA phosphorylation, encoded by 387.